One subsystem of Phenylobacterium-zucineum (paromita98/RECONSTRUCTION-OF-GENOME-SCALE-METABOLIC-MODEL), a genome-scale metabolic model of Phenylobacterium zucineum: 10 reactions and 7 genes.

- Pyruvate + NAD + CoA => CO2 + NADH + Acetyl-CoA in the cytosol. pyruvate:NAD+ 2-oxidoreductase (CoA-acetylating) (EC 1.8.1.4, 1.6.4.3), encoded by NC_011144_1_1950188_1948800 or NC_011144_1_3781270_3779891.
- NAD + Glycine + Tetrahydrofolate => CO2 + NH3 + NADH + 5-10-Methylenetetrahydrofolate in the cytosol. glycine synthase (EC 1.4.4.2), encoded by (NC_011144_1_624366_622945 and NC_011144_1_625784_624465) or NC_011144_1_1950188_1948800 or NC_011144_1_3781270_3779891 or NC_011144_1_627615_626527.
- NAD + Dihydrolipoamide <=> H+ + NADH + Lipoamide in the cytosol. Dihydrolipoamide:NAD+ oxidoreductase (EC 1.8.1.4, 1.6.4.3), encoded by NC_011144_1_1950188_1948800 or NC_011144_1_3781270_3779891.
- H+ + NAD + CoA + 2-Oxoadipate => CO2 + NADH + Glutaryl-CoA in the cytosol. 2-oxoadipate dehydrogenase complex (EC 1.2.4.2), encoded by NC_011144_1_149145_152048 or NC_011144_1_152124_153395 or NC_011144_1_1950188_1948800 or NC_011144_1_3781270_3779891.
- H2O + 5-10-Methenyltetrahydrofolate <=> H+ + 5-Formyltetrahydrofolate in the cytosol. S-Aminomethyldihydrolipoylprotein:(6S)-tetrahydrofolate aminomethyltransferase (ammonia-forming) (EC 2.1.2.10), encoded by NC_011144_1_627615_626527.
- NAD + 2-Oxoglutarate + CoA => CO2 + NADH + Succinyl-CoA in the cytosol. 2-Oxoglutarate dehydrogenase complex (EC 1.2.4.2), encoded by NC_011144_1_149145_152048 or NC_011144_1_152124_153395 or NC_011144_1_1950188_1948800 or NC_011144_1_3781270_3779891.
- NAD + Dihydrolipoamide-E <=> H+ + NADH + Enzyme N6-(lipoyl)lysine in the cytosol. enzyme N6-(dihydrolipoyl)lysine:NAD+ oxidoreductase (EC 1.8.1.4, 1.6.4.3), encoded by NC_011144_1_1950188_1948800 or NC_011144_1_3781270_3779891.
- H+ + Glycine + Lipoylprotein <=> CO2 + S-Aminomethyldihydrolipoylprotein in the cytosol. glycine:lipoylprotein oxidoreductase (decarboxylating and acceptor-aminomethylating) (EC 1.4.4.2), encoded by NC_011144_1_624366_622945 and NC_011144_1_625784_624465.
- Tetrahydrofolate + S-Aminomethyldihydrolipoylprotein => NH3 + 5-10-Methylenetetrahydrofolate + Dihydrolipolprotein in the cytosol. S-aminomethyldihydrolipoylprotein:(6S)-tetrahydrofolate aminomethyltransferase (ammonia-forming) (EC 2.1.2.10), encoded by NC_011144_1_627615_626527.
- NAD + Dihydrolipolprotein <=> H+ + NADH + Lipoylprotein in the cytosol. dihydrolipoylprotein:NAD+ oxidoreductase (EC 1.8.1.4, 1.6.4.3), encoded by NC_011144_1_1950188_1948800 or NC_011144_1_3781270_3779891.

Subsystem: glycine cleavage